Cardiolipin Biosynthesis CL(a-13:0/i-14:0/16:0/18:2(9Z,11Z)) (SMP0388109, PW396950)

Organism: Homo sapiens
Category: Metabolite Pathway / Metabolic

Reactions among these elements
1. Dihydroxyacetone phosphate + NADH => Glycerol 3-phosphate + NAD; catalyst: Glycerol-3-phosphate dehydrogenase [NAD(+)], cytoplasmic (GPD1)
2. Anteisotridecanoyl-CoA + Glycerol 3-phosphate => Coenzyme A + LysoPA(a-13:0/0:0); catalyst: Glycerol-3-phosphate acyltransferase (GPAM)
3. LysoPA(a-13:0/0:0) + Isotetradecanoyl-CoA => PA(a-13:0/i-14:0) + Coenzyme A; catalyst: 1-Acyl-sn-glycerol-3-phosphate acyltransferase epsilon (AGPAT5)
4. Cytidine triphosphate + PA(a-13:0/i-14:0) => Pyrophosphate + CDP-DG(a-13:0/i-14:0); catalyst: Phosphatidate cytidylyltransferase 2 (CDS2)
5. CDP-DG(a-13:0/i-14:0) + Glycerol 3-phosphate => PGP(a-13:0/i-14:0) + Cytidine monophosphate; catalyst: CDP-diacylglycerol--glycerol-3-phosphate 3-phosphatidyltransferase, mitochondrial (PGS1)

Proteins
Glycerol-3-phosphate dehydrogenase [NAD(+)], cytoplasmic (GPD1, P21695); 1-Acyl-sn-glycerol-3-phosphate acyltransferase epsilon (AGPAT5, Q9NUQ2); Phosphatidate cytidylyltransferase 2 (CDS2, O95674); CDP-diacylglycerol--glycerol-3-phosphate 3-phosphatidyltransferase, mitochondrial (PGS1, Q32NB8); Phosphatidylglycerophosphatase and protein-tyrosine phosphatase 1 (PTPMT1, Q8WUK0); Cardiolipin synthase (CRLS1, Q9UJA2); Glycerol-3-phosphate acyltransferase

Genes in the diagram
GPAM

Metabolites
Anteisotridecanoyl-CoA; CDP-DG(a-13:0/i-14:0); Coenzyme A; Cytidine monophosphate; Cytidine triphosphate; Dihydroxyacetone phosphate; Glycerol 3-phosphate; Hydrogen Ion; Isotetradecanoyl-CoA; LysoPA(a-13:0/0:0); NAD; NADH; PA(a-13:0/i-14:0); PG(16:0/16:0); PGP(a-13:0/i-14:0); Phosphate; Pyrophosphate; Water

Summary
Cardiolipin (CL) is an important component of the inner mitochondrial membrane where it constitutes about 20% of the total lipid composition. It is essential for the optimal function of numerous enzymes that are involved in mitochondrial energy metabolism (Wikipedia). Cardiolipin biosynthesis occurs mainly in the mitochondria, but there also exists an alternative synthesis route for CDP-diacylglycerol that takes place in the endoplasmic reticulum. This second route may supplement this pathway. All membrane-localized enzymes are coloured dark green in the image. First, dihydroxyacetone phosphate (or glycerone phosphate) from glycolysis is used by the cytosolic enzyme glycerol-3-phosphate dehydrogenase [NAD(+)] to synthesize sn-glycerol 3-phosphate. Second, the mitochondrial outer membrane enzyme glycerol-3-phosphate acyltransferase esterifies an acyl-group to the sn-1 position of sn-glycerol 3-phosphate to form 1-acyl-sn-glycerol 3-phosphate (lysophosphatidic acid or LPA). Third, the enzyme 1-acyl-sn-glycerol-3-phosphate acyltransferase converts LPA into phosphatidic acid (PA or 1,2-diacyl-sn-glycerol 3-phosphate) by esterifying an acyl-group to the sn-2 position of the glycerol backbone. PA is then transferred to the inner mitochondrial membrane to continue cardiolipin synthesis. Fourth, magnesium-dependent phosphatidate cytidylyltransferase catalyzes the conversion of PA into CDP-diacylglycerol. Fifth, CDP-diacylglycerol--glycerol-3-phosphate 3-phosphatidyltransferase synthesizes phosphatidylglycerophosphate (PGP). Sixth, phosphatidylglycerophosphatase and protein-tyrosine phosphatase dephosphorylates PGP to form phosphatidylglycerol (PG). Last, cardiolipin synthase catalyzes the synthesis of cardiolipin by transferring a phosphatidyl group from a second CDP-diacylglycerol to PG. It requires a divalent metal cation cofactor.

References
PMID 16678169, PMID 21173190, PMID 22409430, PMID 18238778, PMID 16460752, PMID 24549054, PMID 7772607, PMID 14702039, PMID 17974005